Acinetobacter (asaldivar93/cobra): genome-scale metabolic model of an organism or community that the file does not name
File Acer.xml in the GitHub repository asaldivar93/cobra.

The model has 1468 reactions, 1314 metabolites and 3093 genes. Metabolites by compartment: cytosol 1168, extracellular 97, periplasm 45, intramembrane 4.
The model file names no subsystems; reactions are grouped by the subsystem or pathway that their identifiers have in BiGG, VMH, KEGG or MetaCyc, so a group may be only a fragment of its pathway.

Subsystems (reactions, genes):
- Reactions with no subsystem: 1235, 2823
- Transport: 124, 275
- Exchange and demand reactions: 109, 0

Biomass reaction _BIOMASS: 0.73224 Amino_Acids + 0.73224 FAME + 0.73224 Phospholipids + 0.73224 Intracellular_Metabolites + 0.73224 Cofactors + 0.73224 Peptidoglycan + 0.73224 RNA + 0.73224 DNA + 0.73224 Ectoine + 0.73224 Carbohydrates + 0.0063 ATP + 0.0063 H2O + 0.001 Nicotinamide adenine dinucleotide phosphate - reduced + 0.002 Nicotinamide adenine dinucleotide - reduced => biomass + 0.0063 ADP + 0.0063 Phosphate + 0.00772769 PROTON + 0.001 Nicotinamide adenine dinucleotide phosphate + 0.002 Nicotinamide adenine dinucleotide